KBase model GCF_000203855.3: Histidine metabolism
Organism: Lactiplantibacillus plantarum WCFS1
11 reactions and 12 genes.
The model file names no subsystems; reactions are grouped by the subsystem or pathway that their identifiers have in BiGG, VMH, KEGG or MetaCyc, so a group may be only a fragment of its pathway.

- 2-Oxoglutarate + L-histidinol-phosphate <-> L-Glutamate + imidazole acetol-phosphate in the cytosol. 5-Amino-2-oxopentanoate:2-oxoglutarate aminotransferase (EC 2.6.1.9), encoded by lp_2551. KEGG R03243.
- ATP + PRPP -> PPi + H+ + Phosphoribosyl-ATP in the cytosol. 1-(5-phospho-D-ribosyl)-ATP:diphosphate phospho-alpha-D-ribosyl-transferase (EC 2.4.2.17), encoded by lp_2560 or lp_2561. KEGG R01071.
- H2O + Phosphoribosyl-ATP -> PPi + 2 H+ + Phosphoribosyl-AMP in the cytosol. Phosphoribosyl-ATP pyrophosphohydrolase (EC 3.6.1.31), encoded by lp_2553 and lp_2552. KEGG R04035.
- H2O + Phosphoribosyl-AMP <-> phosphoribosylformiminoaicar-phosphate in the cytosol. 1-(5-phospho-D-ribosyl)-AMP 1,6-hydrolase (EC 3.5.4.19), encoded by lp_2553 and lp_2552. KEGG R04037.
- H+ + phosphoribosylformiminoaicar-phosphate <-> phosphoribulosylformimino-AICAR-phosphate in the cytosol. N-(5'-Phospho-D-ribosylformimino)-5-amino-1- (5''-phospho-D-ribosyl)-4-imidazolecarboxamide ketol-isomerase (EC 5.3.1.16), encoded by lp_2556. KEGG R04640.
- L-Glutamine + phosphoribulosylformimino-AICAR-phosphate -> L-Glutamate + 2 H+ + D-erythro-imidazol-glycerol-phosphate + AICAR in the cytosol. Imidazole-glycerol-3-phosphate synthase (EC 2.4.2.-, 4.1.3.-, 4.3.2.10), encoded by lp_2557 and lp_2554. KEGG R04558.
- D-erythro-imidazol-glycerol-phosphate -> H2O + imidazole acetol-phosphate in the cytosol. D-erythro-1-(Imidazol-4-yl)glycerol 3-phosphate hydro-lyase (EC 4.2.1.19), encoded by lp_2558. KEGG R03457.
- H2O + L-histidinol-phosphate -> Phosphate + L-Histidinol in the cytosol. L-Histidinol-phosphate phosphohydrolase (EC 3.1.3.15), encoded by lp_2563. KEGG R03013.
- NAD + L-Histidinol <-> NADH + H+ + L-Histidinal in the cytosol. L-Histidinol:NAD+ oxidoreductase (EC 1.1.1.23), encoded by lp_2559. KEGG R03012.
- H2O + NAD + L-Histidinal -> NADH + 2 H+ + L-Histidine in the cytosol. L-Histidinal:NAD+ oxidoreductase (EC 1.1.1.23), encoded by lp_2559. KEGG R01163.
- H2O + NAD + Imidazole acetaldehyde -> NADH + 2 H+ + 4-Imidazoleacetate in the cytosol. Imidazole acetaldehyde:NAD+ oxidoreductase (EC 1.2.1.3), encoded by lp_0047. KEGG R04065.

Genes: lp_2551, lp_2560, lp_2561, lp_2563, lp_2559, lp_2553, lp_2552, lp_2556, lp_2557, lp_2554, lp_0047, lp_2558